Pathway: Benzoate degradation - Kosakonia sp. SMBL-WEM22
KEGG pathway kob00362
Organism: Kosakonia sp. SMBL-WEM22 (Prokaryotes > Bacteria > Enterobacteria > Kosakonia)
Genes are placed on KEGG's reference pathway by orthology. The organism may not use every step.
Class: Metabolism > Xenobiotics biodegradation and metabolism

Reactions:
2-Hydroxymuconate <=> gamma-Oxalocrotonate (R03966, EC 5.3.2.6). Catalysed by 4-oxalocrotonate tautomerase: pptA (HF650_11245).
3-Oxoadipyl-CoA => Succinyl-CoA + Acetyl-CoA. Succinyl-CoA + Acetyl-CoA <=> CoA + 3-Oxoadipyl-CoA (R00829, EC 2.3.1.16). Catalysed by acetyl-CoA acyltransferase: fadI (HF650_16420), fadA (HF650_23165).
3-Hydroxypimeloyl-CoA => 3-Oxopimeloyl-CoA. 3-Hydroxypimeloyl-CoA + NAD+ <=> 3-Oxopimeloyl-CoA + NADH + H+ (R05305, EC 1.1.1.35). Catalysed by 3-hydroxyacyl-CoA dehydrogenase / enoyl-CoA hydratase / 3-hydroxybutyryl-CoA epimerase: fadJ (HF650_16415); 3-hydroxyacyl-CoA dehydrogenase / enoyl-CoA hydratase / 3-hydroxybutyryl-CoA epimerase / enoyl-CoA isomerase: fadB (HF650_23160).
3-Oxopimeloyl-CoA => Glutaryl-CoA. 3-Oxopimeloyl-CoA + CoA <=> Glutaryl-CoA + Acetyl-CoA (R05586, EC 2.3.1.16). Catalysed by acetyl-CoA acyltransferase: fadI, fadA.
Crotonoyl-CoA => (S)-3-Hydroxybutanoyl-CoA. (S)-3-Hydroxybutanoyl-CoA <=> Crotonoyl-CoA + H2O (R03026, EC 4.2.1.17). Catalysed by 3-hydroxyacyl-CoA dehydrogenase / enoyl-CoA hydratase / 3-hydroxybutyryl-CoA epimerase: fadJ; 3-hydroxyacyl-CoA dehydrogenase / enoyl-CoA hydratase / 3-hydroxybutyryl-CoA epimerase / enoyl-CoA isomerase: fadB.
Acetoacetyl-CoA => Acetyl-CoA. 2 Acetyl-CoA <=> CoA + Acetoacetyl-CoA (R00238, EC 2.3.1.16, 2.3.1.9). Catalysed by acetyl-CoA C-acetyltransferase: HF650_19620; acetyl-CoA acyltransferase: fadI, fadA.
